UDP-N-acetylmuramoyl-pentapeptide biosynthesis I (meso-diaminopimelate containing) in Ruminococcus bromii
Subsystem of Generated by homology with MetaCyc database (JunGeng/Microbiota-D3), a genome-scale metabolic model of Ruminococcus bromii. It holds 7 reactions and 8 genes.

1. glutamate racemase (GLUTRACE-RXN), EC 5.1.1.3
   L-glutamate ⇌ D-glutamate  (system)
   Genes: WP_092977328.1

2. UDP-N-acetylmuramoylalanine--D-glutamate ligase;UDP-N-acetylmuramoyl-L-alaninemdashD-glutamate ligase (UDP-NACMURALA-GLU-LIG-RXN), EC 6.3.2.9
   ATP + UDP-N-acetyl-alpha-D-muramoyl-L-alanine + D-glutamate → ADP + H+ + phosphate + UDP-N-acetyl-alpha-D-muramoyl-L-alanyl-D-glutamate  (system)
   Genes: WP_092975862.1

3. UDP-N-acetylmuramoyl-L-alanyl-D-glutamatemdash2,6-diaminopimelate ligase;UDP-N-acetylmuramoyl-L-alanyl-D-glutamate--2,6-diaminopimelate ligase (UDP-NACMURALGLDAPLIG-RXN), EC 6.3.2.13
   ATP + meso-diaminopimelate + UDP-N-acetyl-alpha-D-muramoyl-L-alanyl-D-glutamate → ADP + H+ + phosphate + UDP-N-acetyl-alpha-D-muramoyl-L-alanyl-gamma-D-glutamyl-meso-2,6-diaminopimelate  (system)
   Genes: WP_092977312.1

4. D-alanine-D-alanine ligase;D-alaninemdashD-alanine ligase;D-alanine--D-alanine ligase;D-alanine:D-alanine ligase (DALADALALIG-RXN), EC 6.3.2.4
   ATP + 2 D-alanine → ADP + D-alanyl-D-alanine + H+ + phosphate  (system)
   Genes: WP_092975232.1

5. UDP-N-acetylglucosamine 1-carboxyvinyltransferase;UDP-N-acetylglucosamine enolpyruvyl transferase (UDPNACETYLGLUCOSAMENOLPYRTRANS-RXN), EC 2.5.1.7
   phosphoenolpyruvate + UDP-N-acetyl-alpha-D-glucosamine → phosphate + UDP-N-acetyl-alpha-D-glucosamine-enolpyruvate  (system)
   Genes: WP_092977472.1 or WP_092978221.1

6. UDP-N-acetylenolpyruvylglucosamine reductase;UDP-N-acetylenolpyruvoylglucosamine reductase (UDPNACETYLMURAMATEDEHYDROG-RXN), EC 1.3.1.98
   NADPH + H+ + UDP-N-acetyl-alpha-D-glucosamine-enolpyruvate → NADP+ + UDP-N-acetyl-alpha-D-muramate  (system)
   Genes: WP_092975765.1

7. UDP-N-acetylmuramatemdashL-alanine ligase;UDP-N-acetylmuramate--L-alanine ligase;UDP-N-acetylmuramoyl--L-alanine ligase (UDP-NACMUR-ALA-LIG-RXN), EC 6.3.2.8
   ATP + L-alanine + UDP-N-acetyl-alpha-D-muramate → ADP + UDP-N-acetyl-alpha-D-muramoyl-L-alanine + H+ + phosphate  (system)
   Genes: WP_092974737.1